A KEGG organism pathway
Organism: Bifidobacterium dentium JCM 1195 = DSM 20436 (Prokaryotes > Bacteria > Actinomycetota > Bifidobacterium)
Genes are placed on KEGG's reference pathway by orthology. The organism may not use every step.

Reactions:
  Riboflavin => FMN. ATP + Riboflavin <=> ADP + FMN (R00549, EC 2.7.1.26). Catalysed by riboflavin kinase / FMN adenylyltransferase: BBDE_0446.
  FMN => FAD. ATP + FMN <=> Diphosphate + FAD (R00161, EC 2.7.7.2). Catalysed by riboflavin kinase / FMN adenylyltransferase: BBDE_0446.
  FMN => Reduced FMN. Reduced FMN + NADP+ <=> FMN + NADPH + H+ (R05706, EC 1.5.1.38). Catalysed by FMN reductase (NADPH): BBDE_2084.
  Dimethylallyl diphosphate => Dimethylallyl phosphate. Dimethylallyl diphosphate + H2O <=> Dimethylallyl phosphate + Orthophosphate (R12896, EC 3.6.1.-). Catalysed by ADP-ribose diphosphatase: BBDE_0865, BBDE_0950.
  Prenol => Dimethylallyl phosphate. Prenol + ATP <=> Dimethylallyl phosphate + ADP (R12897, EC 2.7.1.-). Catalysed by hydroxyethylthiazole kinase: BBDE_1517.

The pathway described above: Riboflavin metabolism - Bifidobacterium dentium JCM 1195 = DSM 20436
KEGG pathway bdn00740
Class: Metabolism > Metabolism of cofactors and vitamins
